One subsystem of Lactobacillus fermentum strain BFE 6620 (Tjmoutinho/Lactobacillus), a genome-scale metabolic model of Limosilactobacillus fermentum: 7 reactions and 5 genes.
The model file names no subsystems; reactions are grouped by the subsystem or pathway that their identifiers have in BiGG, VMH, KEGG or MetaCyc, so a group may be only a fragment of its pathway.

1. D-erythrose 4-phosphate:NAD+ oxidoreductase, EC 1.2.1.72
   H2O + NAD + D-Erythrose4-phosphate => NADH + 2 H+ + 4-Phosphoerythronate  (cytosol)
   Genes: 1613_._137_._peg_._291

2. ATP:pyridoxal 5'-phosphotransferase, EC 2.7.1.35
   ATP + Pyridoxal <=> ADP + Pyridoxal phosphate + H+  (cytosol)
   Genes: 1613_._137_._peg_._463 or 1613_._137_._peg_._1340

3. O-Phospho-4-hydroxy-L-threonine phospho-lyase (adding water), EC 4.2.3.1
   H2O + 4-(Phosphonooxy)-threonine => Phosphate + 4-Hydroxy-L-threonine  (cytosol)
   Genes: 1613_._137_._peg_._1342

4. ATP:pyridoxine 5'-phosphotransferase, EC 2.7.1.-, 2.7.1.35
   ATP + Pyridoxol <=> ADP + H+ + Pyridoxine phosphate  (cytosol)
   Genes: 1613_._137_._peg_._463 or 1613_._137_._peg_._1340

5. ATP:pyridoxal 5'-phosphotransferase, EC 2.7.1.35
   ATP + PM <=> ADP + H+ + Pyridoxamine phosphate  (cytosol)
   Genes: 1613_._137_._peg_._463 or 1613_._137_._peg_._1340

6. O-Phospho-4-hydroxy-L-threonine:2-oxoglutarate aminotransferase, EC 2.6.1.52
   2-Oxoglutarate + 4-(Phosphonooxy)-threonine <=> L-Glutamate + 2-Oxo-3-hydroxy-4-phosphobutanoate  (cytosol)
   Genes: 1613_._137_._peg_._783

7. Pyridoxal 5-phosphate synthase
   L-Glutamine + Glyceraldehyde3-phosphate + D-Ribulose5-phosphate => 3 H2O + Phosphate + Pyridoxal phosphate + L-Glutamate + H+  (cytosol)

Genes: 1613_._137_._peg_._291, 1613_._137_._peg_._463, 1613_._137_._peg_._1340, 1613_._137_._peg_._1342, 1613_._137_._peg_._783

Subsystem: Vitamin B6 metabolism